SRR9220443.asm1 (Gibbons-Lab/2021_microbiome_course_data): Butanoate metabolism
Organism: an organism or community that the file does not name
13 reactions and 10 genes.
The model file names no subsystems; reactions are grouped by the subsystem or pathway that their identifiers have in BiGG, VMH, KEGG or MetaCyc, so a group may be only a fragment of its pathway.

1. Alcohol dehydrogenase (butanol) NADP depnedent, EC 1.1.1.-, 1.1.1.1, 1.1.1.188, 1.1.1.2, 1.1.1.21
   Butanol + Nicotinamide adenine dinucleotide phosphate -> Butanal + H+ + Nicotinamide adenine dinucleotide phosphate - reduced  (cytosol)
   Genes: k141_24_170
   KEGG R03545; MetaNetX MNXR95729

2. Butanol synthase, EC 1.1.1.-
   Butanal + H+ + Nicotinamide adenine dinucleotide - reduced <-> 1-Butanol + Nicotinamide adenine dinucleotide  (cytosol)
   Genes: k141_17_136 or k141_20_188 or k141_24_170
   Rhea 33199, 33200; KEGG R03544; MetaNetX MNXR95728

3. Butanol synthase (NADPH), EC 1.1.1.-, 1.1.1.1, 1.1.1.188, 1.1.1.2, 1.1.1.21
   Butanal + H+ + Nicotinamide adenine dinucleotide phosphate - reduced -> 1-Butanol + Nicotinamide adenine dinucleotide phosphate  (cytosol)
   Genes: k141_24_170 or k141_24_83
   KEGG R03545; MetaNetX MNXR95729

4. 3-HYDROXYBUTYRATE-DEHYDROGENASE-RXN, EC 1.1.1.30
   (R)-3-Hydroxybutanoate + Nicotinamide adenine dinucleotide <-> Acetoacetate + H+ + Nicotinamide adenine dinucleotide - reduced  (cytosol)
   Genes: k141_20_317
   Rhea 20521, 20522; KEGG R01361; MetaNetX MNXR96232

5. BNOCA
   Butanoyl-CoA + H+ + Nicotinamide adenine dinucleotide phosphate - reduced -> Butanal + Coenzyme A + Nicotinamide adenine dinucleotide phosphate  (cytosol)
   Genes: k141_24_170

6. Butyryl-coA reductase (NADH), EC 1.2.1.10, 1.2.1.57, 1.2.1.87
   Butanoyl-CoA + H+ + Nicotinamide adenine dinucleotide - reduced -> Butanal + Coenzyme A + Nicotinamide adenine dinucleotide  (cytosol)
   Genes: k141_24_170
   Rhea 22968, 22969; KEGG R01172; MetaNetX MNXR96320

7. R R  butanediol dehydrogenase, EC 1.1.1.4
   R R 2 3 Butanediol + Nicotinamide adenine dinucleotide <-> R Acetoin + H+ + Nicotinamide adenine dinucleotide - reduced  (cytosol)
   Genes: k141_24_172
   MetaNetX MNXR96327

8. Butyrate kinase, EC 2.7.2.7
   ATP + Butyrate (n-C4:0) <-> ADP + Butanoyl phosphate  (cytosol)
   MetaNetX MNXR96349

9. Phosphate butyryltransferase, EC 2.3.1.19
   Butanoyl-CoA + Phosphate <-> Butanoyl phosphate + Coenzyme A  (cytosol)
   Genes: k141_20_252
   Rhea 20892, 20893; KEGG R01174; MetaNetX MNXR102390

10. 3-Hydroxybutanoyl-CoA:NADP+ oxidoreductase, EC 1.1.1.157, 1.1.1.35
   Acetoacetyl-CoA + H+ + Nicotinamide adenine dinucleotide phosphate - reduced <-> (S)-3-Hydroxybutanoyl-CoA + Nicotinamide adenine dinucleotide phosphate  (cytosol)
   Genes: k141_20_239
   Rhea 16197, 16198; KEGG R01976; MetaNetX MNXR100565

11. HCO3 equilibration reaction, EC 4.2.1.1
   CO2 + H2O <-> H+ + Bicarbonate  (cytosol)
   Genes: k141_19_62 (can also be spontaneous)
   Rhea 10748, 10749; KEGG R00132, R10092; MetaNetX MNXR100482

12. HMGL_2
   Hydroxymethylglutaryl CoA -> Acetoacetate + Acetyl-CoA  (cytosol)
   Genes: k141_20_239

13. AAAN
   Acetaldehyde + Acetyl-CoA + H+ + Nicotinamide adenine dinucleotide - reduced <-> S-acetoin + Coenzyme A + Nicotinamide adenine dinucleotide  (cytosol)
   Genes: k141_17_184

Genes: k141_17_184, k141_24_170, k141_20_317, k141_24_172, k141_17_136, k141_20_188, k141_24_83, k141_20_239, k141_19_62, k141_20_252